One subsystem of AGORA2 Staphylococcus aureus M1034, a genome-scale metabolic model of Staphylococcus aureus M1034, version 2.01: 20 reactions and 19 genes.

1. Deoxyribokinase, EC 2.7.1.15
   ATP + 2-deoxy-D-ribose -> 2-deoxy-D-ribose 5-phosphate(2-) + ADP + H+  (cytosol)
   Genes: WUS_RS04565

2. 2-Deoxy-D-ribose-5-phosphate acetaldehyde-lyase, EC 4.1.2.4
   2-deoxy-D-ribose 5-phosphate(2-) <-> Acetaldehyde + Glyceraldehyde 3-phosphate  (cytosol)
   Genes: WUS_RS08325 or WUS_RS05175

3. Transaldolase, EC 2.2.1.2
   Glyceraldehyde 3-phosphate + Sedoheptulose 7-phosphate <-> D-Erythrose 4-phosphate + D-Fructose 6-phosphate  (cytosol)
   Genes: 1169259.3.1227_41.peg

4. Sedoheptulose 1,7-bisphosphate D-glyceraldehyde-3-phosphate-lyase, EC 4.1.2.13
   Sedoheptulose 1,7-bisphosphate <-> Dihydroxyacetone phosphate + D-Erythrose 4-phosphate  (cytosol)
   Genes: WUS_RS08385 or WUS_RS06125

5. Transketolase, EC 2.2.1.1
   D-Erythrose 4-phosphate + D-xylulose 5-phosphate(2-) <-> D-Fructose 6-phosphate + Glyceraldehyde 3-phosphate  (cytosol)
   Genes: 1169259.3.1720_42.peg

6. Transketolase, EC 2.2.1.1
   alpha-D-Ribose 5-phosphate + D-xylulose 5-phosphate(2-) <-> Glyceraldehyde 3-phosphate + Sedoheptulose 7-phosphate  (cytosol)
   Genes: 1169259.3.1720_42.peg

7. ATPSedoheptulose 7-phosphate 1-phosphotransferase, EC 2.7.1.11
   ATP + Sedoheptulose 7-phosphate -> ADP + H+ + Sedoheptulose 1,7-bisphosphate  (cytosol)
   Genes: WUS_RS10715

8. 2-Deoxy-D-Ribose 1-Phosphate 1, 5-Phosphomutase Ec:5.4.2.7
   2-Deoxy-D-ribose 1-phosphate <-> 2-deoxy-D-ribose 5-phosphate(2-)  (cytosol)
   Genes: WUS_RS05170

9. glucose 6-phosphate dehydrogenase
   D-Glucose 6-phosphate + NADP+ -> 6-phospho-D-glucono-1,5-lactone + H+ + NADPH  (cytosol)
   Genes: WUS_RS11615

10. 6-Phosphogluconolactonase, EC 3.1.1.31
   6-phospho-D-glucono-1,5-lactone + H2O -> 6-Phospho-D-gluconate + H+  (cytosol)
   Genes: 1169259.3.1078_32.peg

11. Phosphogluconate Dehydrogenase, EC 1.1.1.351, 1.1.1.44
   6-Phospho-D-gluconate + NADP+ -> CO2 + NADPH + D-ribulose 5-phosphate(2-)  (cytosol)
   Genes: 1169259.3.1494_18.peg

12. Ribulose 5-Phosphate 3-Epimerase, EC 5.1.3.1
   D-ribulose 5-phosphate(2-) <-> D-xylulose 5-phosphate(2-)  (cytosol)
   Genes: WUS_RS13405

13. Ribose-5-Phosphate Isomerase, EC 5.3.1.6
   alpha-D-Ribose 5-phosphate <-> D-ribulose 5-phosphate(2-)  (cytosol)
   Genes: 1169259.3.671_39.peg

14. gluconokinase, EC 2.7.1.12
   ATP + D-gluconate -> 6-Phospho-D-gluconate + ADP + H+  (cytosol)
   Genes: WUS_RS06615

15. Phosphopentomutase, EC 5.4.2.-, 5.4.2.2, 5.4.2.7
   alpha-D-Ribose 1-phosphate <-> alpha-D-Ribose 5-phosphate  (cytosol)
   Genes: WUS_RS05170

16. Phosphoribosylpyrophosphate Synthetase, EC 2.7.6.1
   ATP + alpha-D-Ribose 5-phosphate <-> AMP + H+ + 5-Phospho-alpha-D-ribose 1-diphosphate  (cytosol)
   Genes: WUS_RS16725

17. Ribokinase, EC 2.7.1.15
   ATP + D-ribose -> ADP + H+ + alpha-D-Ribose 5-phosphate  (cytosol)
   Genes: WUS_RS04565

18. D-Ribulokinase, EC 2.7.1.47
   ATP + D-ribulose -> ADP + H+ + D-ribulose 5-phosphate(2-)  (cytosol)
   Genes: WUS_RS16395

19. L-ribulokinase (L-ribulose), EC 2.7.1.16
   ATP + L-Ribulose -> ADP + H+ + L-Ribulose 5-phosphate  (cytosol)
   Genes: WUS_RS16395

20. Xylitol Dehydrogenase (D-Xyulose-Forming), EC 1.1.1.9
   NAD+ + xylitol <-> H+ + NADH + D-xylulose  (cytosol)
   Genes: WUS_RS04630 or WUS_RS04650

Genes: WUS_RS04565, WUS_RS08325, WUS_RS05175, WUS_RS08385, WUS_RS06125, WUS_RS11615, 1169259.3.1494_18.peg, WUS_RS06615, WUS_RS10715, 1169259.3.1078_32.peg, WUS_RS05170, WUS_RS16725, WUS_RS16395, WUS_RS13405, 1169259.3.671_39.peg, 1169259.3.1227_41.peg, 1169259.3.1720_42.peg, WUS_RS04630, WUS_RS04650

Subsystem: Pentose phosphate pathway